A KEGG organism pathway
Organism: Leptospira interrogans serovar Lai 56601 (Prokaryotes > Bacteria > Spirochaetota > Leptospira)
Genes are placed on KEGG's reference pathway by orthology. The organism may not use every step.

Interactions and regulation (reference wiring, genes placed by orthology)
LA_2415 [MMAB] activates Cob(II)alamin by binding.
Cobamide coenzyme activates sbm.
Cobamide coenzyme binds argK.
argK binds sbm.

Genes
LA_2415: putative cobalamin adenosyltransferase [K00798; EC 2.5.1.17]
argK (LB_275): protein kinase involved in LAO/AO amino acid transport [K07588; EC 3.6.5.-]
sbm (LB_274): methylmalonyl-CoA mutase [K01847; EC 5.4.99.2]
sbm (LB_273): methylmalonyl-CoA mutase [K01847; EC 5.4.99.2]
metH (LB_108): methionine synthase [K00548; EC 2.1.1.13]

Name of this pathway: Cobalamin transport and metabolism - Leptospira interrogans serovar Lai 56601
KEGG pathway lil04980
Class: Organismal Systems > Digestive system
